GCF_001421965 (apachecolab/GEM-Generation-Pipeline): Glycerophospholipid metabolism
Organism: an organism or community that the file does not name
113 reactions and 17 genes.
The model file names no subsystems; reactions are grouped by the subsystem or pathway that their identifiers have in BiGG, VMH, KEGG or MetaCyc, so a group may be only a fragment of its pathway.

1. 2 acyl acyl carrier protein glycerophospho glycerol acyltransferase  n C160 (2AACLPGT161)
   2-Acyl-sn-glycero-3-phosphoglycerol (n-C16:1) + Cis-hexadec-9-enoyl-[acyl-carrier protein] (n-C16:1) => Acyl carrier protein + Phosphatidylglycerol (dihexadec-9-enoyl, n-C16:1)  (cytosol)
   Genes: WP_056002895.1

2. 2 acyl acyl carrier protein glycerophospho glycerol acyltransferase  n C160 (2AACLPPEAT161)
   2-Acyl-sn-glycero-3-phosphoethanolamine (n-C16:1) + Cis-hexadec-9-enoyl-[acyl-carrier protein] (n-C16:1) => Acyl carrier protein + Phosphatidylethanolamine (dihexadec-9enoyl, n-C16:1)  (cytosol)
   Genes: WP_056002895.1

3. 2-acyl-glycerophospho-ethanolamine acyltransferase (n-C14:0) (2AGPEAT140)
   2-Acyl-sn-glycero-3-phosphoethanolamine (n-C14:0) + ATP + Tetradecanoate (n-C14:0) => AMP + Phosphatidylethanolamine (ditetradecanoyl, n-C14:0) + Diphosphate  (cytosol)
   Genes: WP_235531884.1

4. 2-acyl-glycerophospho-ethanolamine acyltransferase (n-C16:0) (2AGPEAT160), EC 2.3.1.40
   2-Acyl-sn-glycero-3-phosphoethanolamine (n-C16:0) + ATP + Hexadecanoate (n-C16:0) => AMP + Phosphatidylethanolamine (dihexadecanoyl, n-C16:0) + Diphosphate  (cytosol)
   Genes: WP_235531884.1

5. 2-acyl-glycerophospho-ethanolamine acyltransferase (n-C18:0) (2AGPEAT180), EC 2.3.1.40
   2-Acyl-sn-glycero-3-phosphoethanolamine (n-C18:0) + ATP + Octadecanoate (n-C18:0) => AMP + Phosphatidylethanolamine (dioctadecanoyl, n-C18:0) + Diphosphate  (cytosol)
   Genes: WP_235531884.1

6. 2-acyl-glycerophospho-ethanolamine acyltransferase (n-C18:1) (2AGPEAT181)
   2-Acyl-sn-glycero-3-phosphoethanolamine (n-C18:1) + ATP + Octadecenoate (n-C18:1) => AMP + Phosphatidylethanolamine (dioctadec-11-enoyl, n-C18:1) + Diphosphate  (cytosol)
   Genes: WP_235531884.1

7. 2-acyl-glycerophospho-glycerol acyltransferase (n-C14:0) (2AGPGAT140)
   2-Acyl-sn-glycero-3-phosphoglycerol (n-C14:0) + ATP + Tetradecanoate (n-C14:0) => AMP + Phosphatidylglycerol (ditetradecanoyl, n-C14:0) + Diphosphate  (cytosol)
   Genes: WP_235531884.1

8. 2-acyl-glycerophospho-glycerol acyltransferase (n-C16:0) (2AGPGAT160)
   2-Acyl-sn-glycero-3-phosphoglycerol (n-C16:0) + ATP + Hexadecanoate (n-C16:0) => AMP + Phosphatidylglycerol (dihexadecanoyl, n-C16:0) + Diphosphate  (cytosol)
   Genes: WP_235531884.1

9. Cardiolipin synthase (n-C16:0) (CLPNS160)
   2 Phosphatidylglycerol (dihexadecanoyl, n-C16:0) <=> Cardiolipin (tetrahexadecanoyl, n-C16:0) + Glycerol  (cytosol)

10. CLS
   CDP-1,2-dihexadecanoylglycerol + Phosphatidylglycerol (dihexadecanoyl, n-C16:0) <=> Cardiolipin (tetrahexadecanoyl, n-C16:0) + CMP + H+  (cytosol)

11. 2-acyl-glycerophospho-glycerol acyltransferase (n-C18:0) (2AGPGAT180)
   2-Acyl-sn-glycero-3-phosphoglycerol (n-C18:0) + ATP + Octadecanoate (n-C18:0) => AMP + Phosphatidylglycerol (dioctadecanoyl, n-C18:0) + Diphosphate  (cytosol)
   Genes: WP_235531884.1

12. 2-acyl-glycerophospho-glycerol acyltransferase (n-C18:1) (2AGPGAT181)
   2-Acyl-sn-glycero-3-phosphoglycerol (n-C18:1) + ATP + Octadecenoate (n-C18:1) => AMP + Phosphatidylglycerol (dioctadec-11-enoyl, n-C18:1) + Diphosphate  (cytosol)
   Genes: WP_235531884.1

13. Acyl-(acyl carrier protein):phosphate acyltransferase (C12:0) (ACPPAT120)
   Dodecanoyl-ACP (n-C12:0ACP) + H+ + Phosphate => Acyl carrier protein + Dodecanoly-phosphate (n-C12:0)  (cytosol)
   Genes: WP_055760552.1 and WP_055998921.1

14. Acyl-phosphate:glycerol-3-phosphate acyltransferase (C12:0) (APG3PAT120)
   Dodecanoly-phosphate (n-C12:0) + Glycerol 3-phosphate => 1-dodecanoyl-sn-glycerol 3-phosphate + H+ + Phosphate  (cytosol)
   Genes: WP_235531844.1

15. 1-tetradecanoyl-sn-glycerol 3-phosphate O-acyltransferase (n-C12:0) (AGPAT120), EC 2.3.1.51
   1-dodecanoyl-sn-glycerol 3-phosphate + Dodecanoyl-ACP (n-C12:0ACP) => Acyl carrier protein + 1,2-didodecanoyl-sn-glycerol 3-phosphate  (cytosol)
   Genes: WP_056000931.1

16. CDP-diacylglycerol synthetase (n-C12:0) (DASYN120), EC 2.7.7.41
   CTP + H+ + 1,2-didodecanoyl-sn-glycerol 3-phosphate => CDP-1,2-didodecanoylglycerol + Diphosphate  (cytosol)
   Genes: WP_082449485.1

17. Phosphatidylglycerol synthase (n-C12:0) (PGSA120), EC 2.7.8.5
   CDP-1,2-didodecanoylglycerol + Glycerol 3-phosphate => CMP + H+ + Phosphatidylglycerophosphate (didodecanoyl, n-C12:0)  (cytosol)
   Genes: WP_056002897.1

18. Phosphatidylserine syntase (n-C12:0) (PSSA120), EC 2.7.8.8
   CDP-1,2-didodecanoylglycerol + L-Serine => CMP + H+ + Phosphatidylserine (didodecanoyl, n-C12:0)  (cytosol)

19. Phosphatidylserine decarboxylase (n-C12:0) (PSD120), EC 4.1.1.65
   H+ + Phosphatidylserine (didodecanoyl, n-C12:0) => CO2 + Phosphatidylethanolamine (didodecanoyl, n-C12:0)  (cytosol)
   Genes: WP_055994586.1 or WP_056003891.1

20. Acyl-(acyl carrier protein):phosphate acyltransferase (C14:1) (ACPPAT141)
   H+ + Phosphate + Cis-tetradec-7-enoyl-[acyl-carrier protein] (n-C14:1) => Acyl carrier protein + Tetradecanoyl-phosphate (n-C14:1)  (cytosol)
   Genes: WP_055760552.1 and WP_055998921.1

21. Acyl-phosphate:glycerol-3-phosphate acyltransferase (C14:1) (APG3PAT141)
   Glycerol 3-phosphate + Tetradecanoyl-phosphate (n-C14:1) => 1-tetradec-7-enoyl-sn-glycerol 3-phosphate + H+ + Phosphate  (cytosol)
   Genes: WP_235531844.1

22. 1-tetradec-7-enoyl-sn-glycerol 3-phosphate O-acyltransferase (n-C14:1) (AGPAT141), EC 2.3.1.51
   1-tetradec-7-enoyl-sn-glycerol 3-phosphate + Cis-tetradec-7-enoyl-[acyl-carrier protein] (n-C14:1) => Acyl carrier protein + 1,2-ditetradec-7-enoyl-sn-glycerol 3-phosphate  (cytosol)
   Genes: WP_056000931.1

23. CDP-diacylglycerol synthetase (n-C14:1) (DASYN141), EC 2.7.7.41
   CTP + H+ + 1,2-ditetradec-7-enoyl-sn-glycerol 3-phosphate => CDP-1,2-ditetradec-7-enoylglycerol + Diphosphate  (cytosol)
   Genes: WP_082449485.1

24. Phosphatidylglycerol synthase (n-C14:1) (PGSA141)
   CDP-1,2-ditetradec-7-enoylglycerol + Glycerol 3-phosphate => CMP + H+ + Phosphatidylglycerophosphate (ditetradec-7-enoyl, n-C14:1)  (cytosol)
   Genes: WP_056002897.1

25. Phosphatidylserine syntase (n-C14:1) (PSSA141)
   CDP-1,2-ditetradec-7-enoylglycerol + L-Serine => CMP + H+ + Phosphatidylserine (ditetradec-7-enoyl, n-C14:1)  (cytosol)

26. Phosphatidylserine decarboxylase (n-C14:1) (PSD141)
   H+ + Phosphatidylserine (ditetradec-7-enoyl, n-C14:1) => CO2 + Phosphatidylethanolamine (ditetradec-7-enoyl, n-C14:1)  (cytosol)
   Genes: WP_055994586.1 or WP_056003891.1

27. Acyl-(acyl carrier protein):phosphate acyltransferase (C16:1) (ACPPAT161)
   H+ + Cis-hexadec-9-enoyl-[acyl-carrier protein] (n-C16:1) + Phosphate => Acyl carrier protein + Hexadecanoyl-phosphate (n-C16:1)  (cytosol)
   Genes: WP_055760552.1 and WP_055998921.1

28. Acyl-phosphate:glycerol-3-phosphate acyltransferase (C16:1) (APG3PAT161)
   Glycerol 3-phosphate + Hexadecanoyl-phosphate (n-C16:1) => 1-hexadec-9-enoyl-sn-glycerol 3-phosphate + H+ + Phosphate  (cytosol)
   Genes: WP_235531844.1

29. 1-hexadec-7-enoyl-sn-glycerol 3-phosphate O-acyltransferase (n-C16:1) (AGPAT161), EC 2.3.1.51
   1-hexadec-9-enoyl-sn-glycerol 3-phosphate + Cis-hexadec-9-enoyl-[acyl-carrier protein] (n-C16:1) => Acyl carrier protein + 1,2-dihexadec-9-enoyl-sn-glycerol 3-phosphate  (cytosol)
   Genes: WP_056000931.1

30. CDP-diacylglycerol synthetase (n-C16:1) (DASYN161), EC 2.7.7.41
   CTP + H+ + 1,2-dihexadec-9-enoyl-sn-glycerol 3-phosphate => CDP-1,2-dihexadec-9-enoylglycerol + Diphosphate  (cytosol)
   Genes: WP_082449485.1

31. Phosphatidylglycerol synthase (n-C16:1) (PGSA161), EC 2.7.8.5
   CDP-1,2-dihexadec-9-enoylglycerol + Glycerol 3-phosphate => CMP + H+ + Phosphatidylglycerophosphate (dihexadec-9-enoyl, n-C16:1)  (cytosol)
   Genes: WP_056002897.1

32. Phosphatidylserine syntase (n-C16:1) (PSSA161), EC 2.7.8.8
   CDP-1,2-dihexadec-9-enoylglycerol + L-Serine => CMP + H+ + Phosphatidylserine (dihexadec-9-enoyl, n-C16:1)  (cytosol)

33. Phosphatidylserine decarboxylase (n-C16:1) (PSD161), EC 4.1.1.65
   H+ + Phosphatidylserine (dihexadec-9-enoyl, n-C16:1) => CO2 + Phosphatidylethanolamine (dihexadec-9enoyl, n-C16:1)  (cytosol)
   Genes: WP_055994586.1 or WP_056003891.1

34. Phosphatidate phosphatase (n-C16:1) (PAPA161)
   H2O + 1,2-dihexadec-9-enoyl-sn-glycerol 3-phosphate => 1,2-Diacyl-sn-glycerol (dihexadec-9-enoyl, n-C16:1) + Phosphate  (cytosol)
   Genes: WP_162235041.1

35. Diacylglycerol kinase (n-C16:1) (DAGK161)
   1,2-Diacyl-sn-glycerol (dihexadec-9-enoyl, n-C16:1) + ATP => ADP + H+ + 1,2-dihexadec-9-enoyl-sn-glycerol 3-phosphate  (cytosol)

36. Diacylglycerol kinase (n-C14:0) (DAGK140)
   1,2-Diacyl-sn-glycerol (ditetradecanoyl, n-C14:0) + ATP => ADP + H+ + 1,2-ditetradecanoyl-sn-glycerol 3-phosphate  (cytosol)

37. CDP-diacylglycerol synthetase (n-C14:0) (DASYN140), EC 2.7.7.41
   CTP + H+ + 1,2-ditetradecanoyl-sn-glycerol 3-phosphate => CDP-1,2-ditetradecanoylglycerol + Diphosphate  (cytosol)
   Genes: WP_082449485.1

38. Phosphatidylglycerol synthase (n-C14:0) (PGSA140)
   CDP-1,2-ditetradecanoylglycerol + Glycerol 3-phosphate => CMP + H+ + Phosphatidylglycerophosphate (ditetradecanoyl, n-C14:0)  (cytosol)
   Genes: WP_056002897.1

39. Glycerol 3 phosphate dehydrogenase  NAD (G3PD1ir), EC 1.1.1.8, 1.1.1.94
   Dihydroxyacetone phosphate + H+ + NADH <=> Glycerol 3-phosphate + NAD+  (cytosol)
   Genes: WP_056001100.1

40. Glycerol-3-phosphate acyltransferase (C12:0) (G3PAT120), EC 2.3.1.15
   Dodecanoyl-ACP (n-C12:0ACP) + Glycerol 3-phosphate => 1-dodecanoyl-sn-glycerol 3-phosphate + Acyl carrier protein  (cytosol)
   Genes: WP_055760552.1

41. Glycerol-3-phosphate acyltransferase (C14:1) (G3PAT141), EC 2.3.1.15
   Glycerol 3-phosphate + Cis-tetradec-7-enoyl-[acyl-carrier protein] (n-C14:1) => 1-tetradec-7-enoyl-sn-glycerol 3-phosphate + Acyl carrier protein  (cytosol)
   Genes: WP_055760552.1

42. Glycerol-3-phosphate acyltransferase (C16:1) (G3PAT161), EC 2.3.1.15
   Glycerol 3-phosphate + Cis-hexadec-9-enoyl-[acyl-carrier protein] (n-C16:1) => 1-hexadec-9-enoyl-sn-glycerol 3-phosphate + Acyl carrier protein  (cytosol)
   Genes: WP_055760552.1

43. Phosphatidylglycerol synthase (n-C16:0) (PGSA160), EC 2.7.8.5
   CDP-1,2-dihexadecanoylglycerol + Glycerol 3-phosphate => CMP + H+ + Phosphatidylglycerophosphate (dihexadecanoyl, n-C16:0)  (cytosol)
   Genes: WP_056002897.1

44. Phosphatidylglycerol phosphate phosphatase (n-C16:0) (PGPP160), EC 3.1.3.27
   H2O + Phosphatidylglycerophosphate (dihexadecanoyl, n-C16:0) => Phosphatidylglycerol (dihexadecanoyl, n-C16:0) + Phosphate  (cytosol)
   Genes: WP_162235041.1

45. Phosphatidylglycerol synthase (n-C18:0) (PGSA180), EC 2.7.8.5
   CDP-1,2-dioctadecanoylglycerol + Glycerol 3-phosphate => CMP + H+ + Phosphatidylglycerophosphate (dioctadecanoyl, n-C18:0)  (cytosol)
   Genes: WP_056002897.1

46. Phosphatidylglycerol synthase (n-C18:1) (PGSA181), EC 2.7.8.5
   CDP-1,2-dioctadec-11-enoylglycerol + Glycerol 3-phosphate => CMP + H+ + Phosphatidylglycerophosphate (dioctadec-11-enoyl, n-C18:1)  (cytosol)
   Genes: WP_056002897.1

47. Glycerophosphodiester phosphodiesterase (Glycerophosphocholine) (GPDDA1), EC 3.1.4.2, 3.1.4.46
   Sn-Glycero-3-phosphocholine + H2O => Choline + Glycerol 3-phosphate + H+  (cytosol)
   Genes: WP_056003617.1

48. Glycerophosphodiester phosphodiesterase (Glycerophosphoinositol) (GPDDA5), EC 3.1.4.44
   Sn-Glycero-3-phospho-1-inositol + H2O => Glycerol 3-phosphate + H+ + Myo-Inositol  (cytosol)
   Genes: WP_055997847.1

49. Lysophospholipase L2 (2-acylglycerophosphotidate, n-C14:1) (LPLIPAL2A141), EC 3.1.1.5
   2-tetradec-7-enoyl-sn-glycerol 3-phosphate + H2O => Glycerol 3-phosphate + 2 H+ + Tetradecenoate (n-C14:1)  (cytosol)
   Genes: WP_056001712.1

50. 2-acyl-glycerophospho-ethanolamine acyltransferase (n-C14:1) (2AGPEAT141)
   2-Acyl-sn-glycero-3-phosphoethanolamine (n-C14:1) + ATP + Tetradecenoate (n-C14:1) => AMP + Phosphatidylethanolamine (ditetradec-7-enoyl, n-C14:1) + Diphosphate  (cytosol)
   Genes: WP_235531884.1

51. 2-acyl-glycerophospho-glycerol acyltransferase (n-C14:1) (2AGPGAT141)
   2-Acyl-sn-glycero-3-phosphoglycerol (n-C14:1) + ATP + Tetradecenoate (n-C14:1) => AMP + Phosphatidylglycerol (ditetradec-7-enoyl, n-C14:1) + Diphosphate  (cytosol)
   Genes: WP_235531884.1

52. Lysophospholipase L2 (2-acylglycerophosphotidate, n-C16:1) (LPLIPAL2A161)
   2-hexadec-9-enoyl-sn-glycerol 3-phosphate + H2O => Glycerol 3-phosphate + 2 H+ + Hexadecenoate (n-C16:1)  (cytosol)
   Genes: WP_056001712.1

53. 2-acyl-glycerophospho-ethanolamine acyltransferase (n-C16:1) (2AGPEAT161)
   2-Acyl-sn-glycero-3-phosphoethanolamine (n-C16:1) + ATP + Hexadecenoate (n-C16:1) => AMP + Phosphatidylethanolamine (dihexadec-9enoyl, n-C16:1) + Diphosphate  (cytosol)
   Genes: WP_235531884.1

54. 2-acyl-glycerophospho-glycerol acyltransferase (n-C16:1) (2AGPGAT161)
   2-Acyl-sn-glycero-3-phosphoglycerol (n-C16:1) + ATP + Hexadecenoate (n-C16:1) => AMP + Phosphatidylglycerol (dihexadec-9-enoyl, n-C16:1) + Diphosphate  (cytosol)
   Genes: WP_235531884.1

55. Lysophospholipase L2 (2-acylglycerophosphoethanolamine, n-C12:0) (LPLIPAL2E120)
   2-Acyl-sn-glycero-3-phosphoethanolamine (n-C12:0) + H2O => Dodecanoate (n-C12:0) + Sn-Glycero-3-phosphoethanolamine + H+  (cytosol)
   Genes: WP_056001712.1

56. 2-acyl-glycerophospho-ethanolamine acyltransferase (n-C12:0) (2AGPEAT120)
   2-Acyl-sn-glycero-3-phosphoethanolamine (n-C12:0) + ATP + Dodecanoate (n-C12:0) => AMP + Phosphatidylethanolamine (didodecanoyl, n-C12:0) + Diphosphate  (cytosol)
   Genes: WP_235531884.1

57. 2-acyl-glycerophospho-glycerol acyltransferase (n-C12:0) (2AGPGAT120)
   2-Acyl-sn-glycero-3-phosphoglycerol (n-C12:0) + ATP + Dodecanoate (n-C12:0) => AMP + Phosphatidylglycerol (didodecanoyl, n-C12:0) + Diphosphate  (cytosol)
   Genes: WP_235531884.1

58. Glycerophosphodiester phosphodiesterase (Glycerophosphoethanolamine) (GPDDA2), EC 3.1.4.2, 3.1.4.46
   Sn-Glycero-3-phosphoethanolamine + H2O => Ethanolamine + Glycerol 3-phosphate + H+  (cytosol)
   Genes: WP_056003617.1

59. Lysophospholipase L2 (2-acylglycerophosphoethanolamine, n-C14:1) (LPLIPAL2E141)
   2-Acyl-sn-glycero-3-phosphoethanolamine (n-C14:1) + H2O => Sn-Glycero-3-phosphoethanolamine + H+ + Tetradecenoate (n-C14:1)  (cytosol)
   Genes: WP_056001712.1

60. Lysophospholipase L2 (2-acylglycerophosphoethanolamine, n-C16:1) (LPLIPAL2E161)
   2-Acyl-sn-glycero-3-phosphoethanolamine (n-C16:1) + H2O => Sn-Glycero-3-phosphoethanolamine + H+ + Hexadecenoate (n-C16:1)  (cytosol)
   Genes: WP_056001712.1

61. Lysophospholipase L2 (2-acylglycerophosphoglycerol, n-C12:0) (LPLIPAL2G120)
   2-Acyl-sn-glycero-3-phosphoglycerol (n-C12:0) + H2O => Dodecanoate (n-C12:0) + Glycerophosphoglycerol + H+  (cytosol)
   Genes: WP_056001712.1

62. Glycerophosphodiester phosphodiesterase (Glycerophosphoglycerol) (GPDDA4), EC 3.1.4.46
   Glycerophosphoglycerol + H2O => Glycerol 3-phosphate + Glycerol + H+  (cytosol)

63. Lysophospholipase L2 (2-acylglycerophosphoglycerol, n-C14:1) (LPLIPAL2G141)
   2-Acyl-sn-glycero-3-phosphoglycerol (n-C14:1) + H2O => Glycerophosphoglycerol + H+ + Tetradecenoate (n-C14:1)  (cytosol)
   Genes: WP_056001712.1

64. Lysophospholipase L2 (2-acylglycerophosphoglycerol, n-C16:1) (LPLIPAL2G161)
   2-Acyl-sn-glycero-3-phosphoglycerol (n-C16:1) + H2O => Glycerophosphoglycerol + H+ + Hexadecenoate (n-C16:1)  (cytosol)
   Genes: WP_056001712.1

65. Phosphatidate phosphatase (periplasmic, n-C16:0) (PAPA160pp), EC 3.1.3.4
   H2O + 1,2-dihexadecanoyl-sn-glycerol 3-phosphate => 1,2-Diacyl-sn-glycerol (dihexadecanoyl, n-C16:0) + Phosphate  (periplasm)

66. Phosphatidylglycerol phosphate phosphatase (periplasm, n-C14:0) (PGPP120pp), EC 3.1.3.27
   H2O + Phosphatidylglycerophosphate (didodecanoyl, n-C12:0) => Phosphatidylglycerol (didodecanoyl, n-C12:0) + Phosphate  (periplasm)

67. Phospholipase A1 (phosphatidylglycerol, n-C12:0) (periplasm) (PLIPA1G120pp)
   H2O + Phosphatidylglycerol (didodecanoyl, n-C12:0) => 2-Acyl-sn-glycero-3-phosphoglycerol (n-C12:0) + Dodecanoate (n-C12:0) + H+  (periplasm)

68. Phosphatidylglycerol phosphate phosphatase (periplasm, n-C14:0) (PGPP140pp)
   H2O + Phosphatidylglycerophosphate (ditetradecanoyl, n-C14:0) => Phosphatidylglycerol (ditetradecanoyl, n-C14:0) + Phosphate  (periplasm)

69. Cardiolipin synthase (periplasmic, n-C14:0) (CLPNS140pp)
   2 Phosphatidylglycerol (ditetradecanoyl, n-C14:0) <=> Cardiolipin (tetratetradecanoyl, n-C14:0) + Glycerol  (periplasm)
   Genes: WP_056000834.1

70. Cardiolipin hydrolase (periplasm, n-C14:0) (CLPNH140pp)
   Cardiolipin (tetratetradecanoyl, n-C14:0) + H2O => H+ + 1,2-ditetradecanoyl-sn-glycerol 3-phosphate + Phosphatidylglycerol (ditetradecanoyl, n-C14:0)  (periplasm)

71. Phosphatidate phosphatase (periplasmic, n-C14:0) (PAPA140pp)
   H2O + 1,2-ditetradecanoyl-sn-glycerol 3-phosphate => 1,2-Diacyl-sn-glycerol (ditetradecanoyl, n-C14:0) + Phosphate  (periplasm)

72. Phospholipase A1 (phosphatidylglycerol, n-C14:0) (periplasm) (PLIPA1G140pp)
   H2O + Phosphatidylglycerol (ditetradecanoyl, n-C14:0) => 2-Acyl-sn-glycero-3-phosphoglycerol (n-C14:0) + H+ + Tetradecanoate (n-C14:0)  (periplasm)

73. Cardiolipin synthase (periplasmic, n-C18:0) (CLPNS180pp)
   2 Phosphatidylglycerol (dioctadecanoyl, n-C18:0) <=> Cardiolipin (tetraoctadecanoyl, n-C18:0) + Glycerol  (periplasm)
   Genes: WP_056000834.1

74. Cardiolipin hydrolase (periplasm, n-C18:0) (CLPNH180pp)
   Cardiolipin (tetraoctadecanoyl, n-C18:0) + H2O => H+ + 1,2-dioctadecanoyl-sn-glycerol 3-phosphate + Phosphatidylglycerol (dioctadecanoyl, n-C18:0)  (periplasm)

75. Phosphatidate phosphatase (periplasmic, n-C18:0) (PAPA180pp)
   H2O + 1,2-dioctadecanoyl-sn-glycerol 3-phosphate => 1,2-Diacyl-sn-glycerol (dioctadecanoyl, n-C18:0) + Phosphate  (periplasm)

76. Phospholipase A1 (phosphatidylglycerol, n-C18:0) (periplasm) (PLIPA1G180pp)
   H2O + Phosphatidylglycerol (dioctadecanoyl, n-C18:0) => 2-Acyl-sn-glycero-3-phosphoglycerol (n-C18:0) + H+ + Octadecanoate (n-C18:0)  (periplasm)

77. Cardiolipin synthase (periplasmic, n-C18:1) (CLPNS181pp)
   2 Phosphatidylglycerol (dioctadec-11-enoyl, n-C18:1) <=> Cardiolipin (tetraoctadec-11-enoyl, n-C18:1) + Glycerol  (periplasm)
   Genes: WP_056000834.1

78. Cardiolipin hydrolase (periplasm, n-C18:1) (CLPNH181pp)
   Cardiolipin (tetraoctadec-11-enoyl, n-C18:1) + H2O => H+ + 1,2-dioctadec-11-enoyl-sn-glycerol 3-phosphate + Phosphatidylglycerol (dioctadec-11-enoyl, n-C18:1)  (periplasm)

79. Phosphatidate phosphatase (periplasmic, n-C18:1) (PAPA181pp)
   H2O + 1,2-dioctadec-11-enoyl-sn-glycerol 3-phosphate => 1,2-Diacyl-sn-glycerol (dioctadec-11-enoyl, n-C18:1) + Phosphate  (periplasm)

80. Phospholipase A1 (phosphatidylglycerol, n-C18:1) (periplasm) (PLIPA1G181pp)
   H2O + Phosphatidylglycerol (dioctadec-11-enoyl, n-C18:1) => 2-Acyl-sn-glycero-3-phosphoglycerol (n-C18:1) + H+ + Octadecenoate (n-C18:1)  (periplasm)

81. Phosphatidylglycerol phosphate phosphatase (periplasm, n-C14:1) (PGPP141pp)
   H2O + Phosphatidylglycerophosphate (ditetradec-7-enoyl, n-C14:1) => Phosphatidylglycerol (ditetradec-7-enoyl, n-C14:1) + Phosphate  (periplasm)

82. Phospholipase A1 (phosphatidylglycerol, n-C14:1) (periplasm) (PLIPA1G141pp)
   H2O + Phosphatidylglycerol (ditetradec-7-enoyl, n-C14:1) => 2-Acyl-sn-glycero-3-phosphoglycerol (n-C14:1) + H+ + Tetradecenoate (n-C14:1)  (periplasm)

83. Phosphatidylglycerol phosphate phosphatase (periplasm, n-C16:0) (PGPP160pp), EC 3.1.3.27
   H2O + Phosphatidylglycerophosphate (dihexadecanoyl, n-C16:0) => Phosphatidylglycerol (dihexadecanoyl, n-C16:0) + Phosphate  (periplasm)

84. Phospholipase A1 (phosphatidylglycerol, n-C16:0) (periplasm) (PLIPA1G160pp)
   H2O + Phosphatidylglycerol (dihexadecanoyl, n-C16:0) => 2-Acyl-sn-glycero-3-phosphoglycerol (n-C16:0) + H+ + Hexadecanoate (n-C16:0)  (periplasm)

85. Phosphatidylglycerol phosphate phosphatase (periplasm, n-C16:1) (PGPP161pp), EC 3.1.3.27
   H2O + Phosphatidylglycerophosphate (dihexadec-9-enoyl, n-C16:1) => Phosphatidylglycerol (dihexadec-9-enoyl, n-C16:1) + Phosphate  (periplasm)

86. Phospholipase A1 (phosphatidylglycerol, n-C16:1) (periplasm) (PLIPA1G161pp)
   H2O + Phosphatidylglycerol (dihexadec-9-enoyl, n-C16:1) => 2-Acyl-sn-glycero-3-phosphoglycerol (n-C16:1) + H+ + Hexadecenoate (n-C16:1)  (periplasm)

87. Phospholipase A2 (phosphatidylglycerol, n-C16:1) (periplasm) (PLIPA2G161pp)
   H2O + Phosphatidylglycerol (dihexadec-9-enoyl, n-C16:1) => 1-Acyl-sn-glycero-3-phosphoglycerol (n-C16:1) + H+ + Hexadecenoate (n-C16:1)  (periplasm)

88. Lysophospholipase L1 (2-acylglycerophosphoglycerol, n-C16:1) (periplasm) (LPLIPAL1G161pp)
   1-Acyl-sn-glycero-3-phosphoglycerol (n-C16:1) + H2O => Glycerophosphoglycerol + H+ + Hexadecenoate (n-C16:1)  (periplasm)
   Genes: WP_056002163.1

89. Phosphatidylglycerol phosphate phosphatase (periplasm, n-C18:0) (PGPP180pp), EC 3.1.3.27
   H2O + Phosphatidylglycerophosphate (dioctadecanoyl, n-C18:0) => Phosphatidylglycerol (dioctadecanoyl, n-C18:0) + Phosphate  (periplasm)

90. Phosphatidylglycerol phosphate phosphatase (periplasm, n-C18:1) (PGPP181pp), EC 3.1.3.27
   H2O + Phosphatidylglycerophosphate (dioctadec-11-enoyl, n-C18:1) => Phosphatidylglycerol (dioctadec-11-enoyl, n-C18:1) + Phosphate  (periplasm)

91. Phospholipase A1 (phosphatidate, n-C14:1) (periplasm) (PLIPA1A141pp), EC 3.1.1.32
   H2O + 1,2-ditetradec-7-enoyl-sn-glycerol 3-phosphate => 2-tetradec-7-enoyl-sn-glycerol 3-phosphate + Tetradecenoate (n-C14:1)  (periplasm)

92. Phospholipase A1 (phosphatidate, n-C16:1) (periplasm) (PLIPA1A161pp)
   H2O + 1,2-dihexadec-9-enoyl-sn-glycerol 3-phosphate => 2-hexadec-9-enoyl-sn-glycerol 3-phosphate + Hexadecenoate (n-C16:1)  (periplasm)

93. Phospholipase A1 (phosphatidylethanolamine, n-C12:0) (periplasm) (PLIPA1E120pp)
   H2O + Phosphatidylethanolamine (didodecanoyl, n-C12:0) => 2-Acyl-sn-glycero-3-phosphoethanolamine (n-C12:0) + Dodecanoate (n-C12:0) + H+  (periplasm)

94. Phospholipase A1 (phosphatidylethanolamine, n-C14:0) (periplasm) (PLIPA1E140pp)
   H2O + Phosphatidylethanolamine (ditetradecanoyl, n-C14:0) => 2-Acyl-sn-glycero-3-phosphoethanolamine (n-C14:0) + H+ + Tetradecanoate (n-C14:0)  (periplasm)

95. Phospholipase A1 (phosphatidylethanolamine, n-C14:1) (periplasm) (PLIPA1E141pp)
   H2O + Phosphatidylethanolamine (ditetradec-7-enoyl, n-C14:1) => 2-Acyl-sn-glycero-3-phosphoethanolamine (n-C14:1) + H+ + Tetradecenoate (n-C14:1)  (periplasm)

96. Phospholipase A1 (phosphatidylethanolamine, n-C16:0) (periplasm) (PLIPA1E160pp), EC 3.1.1.32
   H2O + Phosphatidylethanolamine (dihexadecanoyl, n-C16:0) => 2-Acyl-sn-glycero-3-phosphoethanolamine (n-C16:0) + H+ + Hexadecanoate (n-C16:0)  (periplasm)

97. Phospholipase A1 (phosphatidylethanolamine, n-C16:1) (periplasm) (PLIPA1E161pp)
   H2O + Phosphatidylethanolamine (dihexadec-9enoyl, n-C16:1) => 2-Acyl-sn-glycero-3-phosphoethanolamine (n-C16:1) + H+ + Hexadecenoate (n-C16:1)  (periplasm)

98. Phospholipase A1 (phosphatidylethanolamine, n-C18:0) (periplasm) (PLIPA1E180pp), EC 3.1.1.32
   H2O + Phosphatidylethanolamine (dioctadecanoyl, n-C18:0) => 2-Acyl-sn-glycero-3-phosphoethanolamine (n-C18:0) + H+ + Octadecanoate (n-C18:0)  (periplasm)

99. Phospholipase A1  phosphatidylethanolamine  n C181   periplasm (PLIPA1E181d11pp)
   H2O + Phosphatidylethanolamine (dioctadec-11-enoyl, n-C18:1) => 2-Acyl-sn-glycero-3-phosphoethanolamine (n-C18:1) + H+ + Vaccenic acid  (periplasm)

100. Phospholipase A2 (phosphatidate, n-C12:0) (periplasm) (PLIPA2A120pp), EC 3.1.1.4
   H2O + 1,2-didodecanoyl-sn-glycerol 3-phosphate => 1-dodecanoyl-sn-glycerol 3-phosphate + Dodecanoate (n-C12:0) + H+  (periplasm)

101. Lysophospholipase L1 (2-acylglycerophosphotidate, n-C12:0) (periplasm) (LPLIPAL1A120pp), EC 3.1.1.5
   1-dodecanoyl-sn-glycerol 3-phosphate + H2O => Dodecanoate (n-C12:0) + Glycerol 3-phosphate + H+  (periplasm)

102. Phospholipase A2 (phosphatidylethanolamine, n-C16:1) (periplasm) (PLIPA2E161pp)
   H2O + Phosphatidylethanolamine (dihexadec-9enoyl, n-C16:1) => 1-Acyl-sn-glycero-3-phosphoethanolamine (n-C16:1) + H+ + Hexadecenoate (n-C16:1)  (periplasm)

103. Lysophospholipase L1 (2-acylglycerophosphoethanolamine, n-C16:1) (periplasm) (LPLIPAL1E161pp)
   1-Acyl-sn-glycero-3-phosphoethanolamine (n-C16:1) + H2O => Sn-Glycero-3-phosphoethanolamine + H+ + Hexadecenoate (n-C16:1)  (periplasm)
   Genes: WP_056002163.1

104. CDP-Diacylglycerol pyrophostatase (n-C16:0) (CDAPPA160), EC 3.6.1.26
   CDP-1,2-dihexadecanoylglycerol + H2O => CMP + 2 H+ + 1,2-dihexadecanoyl-sn-glycerol 3-phosphate  (cytosol)

105. CDP-diacylglycerol synthetase (n-C16:0) (DASYN160), EC 2.7.7.41
   CTP + H+ + 1,2-dihexadecanoyl-sn-glycerol 3-phosphate => CDP-1,2-dihexadecanoylglycerol + Diphosphate  (cytosol)
   Genes: WP_082449485.1

106. Phosphatidate phosphatase (n-C16:0) (PAPA160), EC 3.1.3.4
   H2O + 1,2-dihexadecanoyl-sn-glycerol 3-phosphate => 1,2-Diacyl-sn-glycerol (dihexadecanoyl, n-C16:0) + Phosphate  (cytosol)
   Genes: WP_162235041.1

107. Diacylglycerol kinase (n-C16:0) (DAGK160), EC 2.7.1.107
   1,2-Diacyl-sn-glycerol (dihexadecanoyl, n-C16:0) + ATP => ADP + H+ + 1,2-dihexadecanoyl-sn-glycerol 3-phosphate  (cytosol)

108. Diacylglycerol kinase (n-C18:0) (DAGK180)
   1,2-Diacyl-sn-glycerol (dioctadecanoyl, n-C18:0) + ATP => ADP + H+ + 1,2-dioctadecanoyl-sn-glycerol 3-phosphate  (cytosol)

109. CDP-diacylglycerol synthetase (n-C18:0) (DASYN180), EC 2.7.7.41
   CTP + H+ + 1,2-dioctadecanoyl-sn-glycerol 3-phosphate => CDP-1,2-dioctadecanoylglycerol + Diphosphate  (cytosol)
   Genes: WP_082449485.1

110. Phosphatidate phosphatase (n-C18:0) (PAPA180)
   H2O + 1,2-dioctadecanoyl-sn-glycerol 3-phosphate => 1,2-Diacyl-sn-glycerol (dioctadecanoyl, n-C18:0) + Phosphate  (cytosol)
   Genes: WP_162235041.1

111. Diacylglycerol kinase (n-C18:1) (DAGK181)
   1,2-Diacyl-sn-glycerol (dioctadec-11-enoyl, n-C18:1) + ATP => ADP + H+ + 1,2-dioctadec-11-enoyl-sn-glycerol 3-phosphate  (cytosol)

112. CDP-diacylglycerol synthetase (n-C18:1) (DASYN181), EC 2.7.7.41
   CTP + H+ + 1,2-dioctadec-11-enoyl-sn-glycerol 3-phosphate => CDP-1,2-dioctadec-11-enoylglycerol + Diphosphate  (cytosol)
   Genes: WP_082449485.1

113. Phosphatidate phosphatase (n-C18:1) (PAPA181)
   H2O + 1,2-dioctadec-11-enoyl-sn-glycerol 3-phosphate => 1,2-Diacyl-sn-glycerol (dioctadec-11-enoyl, n-C18:1) + Phosphate  (cytosol)
   Genes: WP_162235041.1

Genes: WP_056002895.1, WP_235531884.1, WP_055760552.1, WP_055998921.1, WP_056000931.1, WP_235531844.1, WP_056000834.1, WP_082449485.1, WP_056001100.1, WP_056003617.1, WP_055997847.1, WP_056002163.1, WP_056001712.1, WP_162235041.1, WP_056002897.1, WP_055994586.1, WP_056003891.1